Carbon metabolism - Thermothelomyces thermophilus
KEGG pathway mtm01200
Organism: Thermothelomyces thermophilus (Eukaryotes > Fungi > Ascomycetes > Sordariomycetes)
The steps and any description are KEGG's general ones. This genome's genes are matched to them by orthology.
Class: Pathway map

Carbon metabolism is the most basic aspect of life. This map presents an overall view of central carbon metabolism, where the number of carbons is shown for each compound denoted by a circle, excluding a cofactor (CoA, CoM, THF, or THMPT) that is replaced by an asterisk. The map contains carbon utilization pathways of glycolysis (map00010), pentose phosphate pathway (map00030), and citrate cycle (map00020), and six known carbon fixation pathways (map00710 and map00720) as well as some pathways of methane metabolism (map00680). The six carbon fixation pathways are: (1) reductive pentose phosphate cycle (Calvin cycle) in plants and cyanobacteria that perform oxygenic photosynthesis, (2) reductive citrate cycle in photosynthetic green sulfur bacteria and some chemolithoautotrophs, (3) 3-hydroxypropionate bi-cycle in photosynthetic green nonsulfur bacteria, two variants of 4-hydroxybutyrate pathways in Crenarchaeota called (4) hydroxypropionate-hydroxybutyrate cycle and (5) dicarboxylate-hydroxybutyrate cycle, and (6) reductive acetyl-CoA pathway in methanogenic bacteria.

[Pentose phosphate pathway (Pentose phosphate cycle) (module M00004, complete in this genome)]
(1) beta-D-Glucose 6-phosphate => D-Glucono-1,5-lactone 6-phosphate. beta-D-Glucose 6-phosphate + NADP+ <=> D-Glucono-1,5-lactone 6-phosphate + NADPH + H+ (R02736, EC 1.1.1.363, 1.1.1.49). Catalysed by glucose-6-phosphate 1-dehydrogenase: MYCTH_2074905. Alternatively: beta-D-Glucose 6-phosphate + NAD+ <=> D-Glucono-1,5-lactone 6-phosphate + NADH + H+ (R10907, EC 1.1.1.363). Catalysed by glucose-6-phosphate 1-dehydrogenase: MYCTH_2074905.
(2) D-Glucono-1,5-lactone 6-phosphate => 6-Phospho-D-gluconate. D-Glucono-1,5-lactone 6-phosphate + H2O <=> 6-Phospho-D-gluconate (R02035, EC 3.1.1.31). Catalysed by 6-phosphogluconolactonase: MYCTH_2315114.
(3) 6-Phospho-D-gluconate => D-Ribulose 5-phosphate. 6-Phospho-D-gluconate + NADP+ <=> D-Ribulose 5-phosphate + CO2 + NADPH + H+ (R01528, EC 1.1.1.44). Catalysed by 6-phosphogluconate dehydrogenase: MYCTH_2296247. Alternatively: 6-Phospho-D-gluconate + NAD+ <=> D-Ribulose 5-phosphate + CO2 + NADH + H+ (R10221, EC 1.1.1.343). Catalysed by 6-phosphogluconate dehydrogenase: MYCTH_2296247.
(4) D-Ribulose 5-phosphate <=> D-Xylulose 5-phosphate (R01529, EC 5.1.3.1). Catalysed by ribulose-phosphate 3-epimerase: MYCTH_2296974.
(5) From the product of step 3: D-Ribulose 5-phosphate <=> D-Ribose 5-phosphate. D-Ribose 5-phosphate <=> D-Ribulose 5-phosphate (R01056, EC 5.3.1.6). Catalysed by ribose 5-phosphate isomerase A: MYCTH_2299676; ribose 5-phosphate isomerase B: MYCTH_89872.
(6) D-Ribose 5-phosphate + D-Xylulose 5-phosphate <=> Sedoheptulose 7-phosphate + D-Glyceraldehyde 3-phosphate. Sedoheptulose 7-phosphate + D-Glyceraldehyde 3-phosphate <=> D-Ribose 5-phosphate + D-Xylulose 5-phosphate (R01641, EC 2.2.1.1). Catalysed by transketolase: MYCTH_2300643.
(7) Sedoheptulose 7-phosphate + D-Glyceraldehyde 3-phosphate <=> D-Erythrose 4-phosphate + D-Fructose 6-phosphate (R08575, EC 2.2.1.2). Catalysed by transaldolase: MYCTH_2297820.
(8) D-Erythrose 4-phosphate + D-Xylulose 5-phosphate <=> D-Fructose 6-phosphate + D-Glyceraldehyde 3-phosphate. D-Fructose 6-phosphate + D-Glyceraldehyde 3-phosphate <=> D-Erythrose 4-phosphate + D-Xylulose 5-phosphate (R01067, EC 2.2.1.1). Catalysed by transketolase: MYCTH_2300643.
(9) D-Fructose 6-phosphate <=> alpha-D-Glucose 6-phosphate. alpha-D-Glucose 6-phosphate <=> D-Fructose 6-phosphate (R13199, EC 5.3.1.9). Catalysed by glucose-6-phosphate isomerase: MYCTH_2298386.
(10) alpha-D-Glucose 6-phosphate <=> beta-D-Glucose 6-phosphate (R02739, EC 5.3.1.9). Catalysed by glucose-6-phosphate isomerase: MYCTH_2298386.

[Glycolysis (Embden-Meyerhof pathway), glucose => pyruvate (module M00001, complete in this genome)]
(1) alpha-D-Glucose => alpha-D-Glucose 6-phosphate. ATP + alpha-D-Glucose <=> ADP + alpha-D-Glucose 6-phosphate (R01786, EC 2.7.1.1). Catalysed by hexokinase: MYCTH_2295756, MYCTH_2297364, MYCTH_2306777.
(2) alpha-D-Glucose 6-phosphate <=> D-Fructose 6-phosphate. Reaction R13199 (MYCTH_2298386), as in step 9 of module M00004.
(3) D-Fructose 6-phosphate => D-Fructose 1,6-bisphosphate. ATP + D-Fructose 6-phosphate <=> ADP + D-Fructose 1,6-bisphosphate (R00756, EC 2.7.1.11). Catalysed by 6-phosphofructokinase 1: MYCTH_2297503.
(4) D-Fructose 1,6-bisphosphate <=> Glycerone phosphate + D-Glyceraldehyde 3-phosphate (R01068, EC 4.1.2.13). Catalysed by fructose-bisphosphate aldolase, class II: MYCTH_2298452, MYCTH_2300033.
(5) Glycerone phosphate <=> D-Glyceraldehyde 3-phosphate. D-Glyceraldehyde 3-phosphate <=> Glycerone phosphate (R01015, EC 5.3.1.1). Catalysed by triosephosphate isomerase (TIM): MYCTH_2304931, MYCTH_39694.
(6) D-Glyceraldehyde 3-phosphate <=> 3-Phospho-D-glyceroyl phosphate. D-Glyceraldehyde 3-phosphate + Orthophosphate + NAD+ <=> 3-Phospho-D-glyceroyl phosphate + NADH + H+ (R01061, EC 1.2.1.12). Catalysed by glyceraldehyde 3-phosphate dehydrogenase (phosphorylating): MYCTH_2311855.
(7) 3-Phospho-D-glyceroyl phosphate <=> 3-Phospho-D-glycerate. ATP + 3-Phospho-D-glycerate <=> ADP + 3-Phospho-D-glyceroyl phosphate (R01512, EC 2.7.2.3). Catalysed by phosphoglycerate kinase: MYCTH_2316240.
(8) 3-Phospho-D-glycerate <=> 2-Phospho-D-glycerate. 2-Phospho-D-glycerate <=> 3-Phospho-D-glycerate (R01518, EC 5.4.2.12). Catalysed by 2,3-bisphosphoglycerate-independent phosphoglycerate mutase: MYCTH_2315941.
(9) 2-Phospho-D-glycerate <=> Phosphoenolpyruvate. 2-Phospho-D-glycerate <=> Phosphoenolpyruvate + H2O (R00658, EC 4.2.1.11). Catalysed by enolase 1/2/3: MYCTH_2295989.
(10) Phosphoenolpyruvate => Pyruvate. ATP + Pyruvate <=> ADP + Phosphoenolpyruvate (R00200, EC 2.7.1.40). Catalysed by pyruvate kinase: MYCTH_2066697.

[Citrate cycle (TCA cycle, Krebs cycle) (module M00009, complete in this genome)]
(1) Acetyl-CoA + Oxaloacetate <=> Citrate. Citrate + CoA <=> Acetyl-CoA + H2O + Oxaloacetate (R00351, EC 2.3.3.1, 2.3.3.5). Catalysed by citrate synthase: MYCTH_2311062, MYCTH_2312570.
(2) Citrate => Isocitrate. Citrate <=> cis-Aconitate + H2O (R01325, EC 4.2.1.3). Catalysed by aconitate hydratase: MYCTH_2309261. Then: Isocitrate <=> cis-Aconitate + H2O (R01900, EC 4.2.1.3). Catalysed by aconitate hydratase: MYCTH_2309261. Alternatively: Citrate <=> Isocitrate (R01324, EC 4.2.1.3). Catalysed by aconitate hydratase: MYCTH_2309261.
(3) Isocitrate => 2-Oxoglutarate. Isocitrate + NADP+ <=> Oxalosuccinate + NADPH + H+ (R01899, EC 1.1.1.42). Catalysed by isocitrate dehydrogenase: MYCTH_2307328. Then: Oxalosuccinate <=> 2-Oxoglutarate + CO2 (R00268, EC 1.1.1.42). Catalysed by isocitrate dehydrogenase: MYCTH_2307328. Alternatively: Isocitrate + NADP+ <=> 2-Oxoglutarate + CO2 + NADPH + H+ (R00267, EC 1.1.1.42). Catalysed by isocitrate dehydrogenase: MYCTH_2307328. Alternatively: Isocitrate + NAD+ <=> 2-Oxoglutarate + CO2 + NADH + H+ (R00709, EC 1.1.1.41). Catalysed by isocitrate dehydrogenase (NAD+): MYCTH_2132657, MYCTH_2295514.
(4) 2-Oxoglutarate + Enzyme N6-(lipoyl)lysine => [Dihydrolipoyllysine-residue succinyltransferase] S-succinyldihydrolipoyllysine. 2-Oxoglutarate + Thiamin diphosphate <=> 3-Carboxy-1-hydroxypropyl-ThPP + CO2 (R00621, EC 1.2.4.2). Catalysed by 2-oxoglutarate dehydrogenase E1 component: MYCTH_2312383. Then: 3-Carboxy-1-hydroxypropyl-ThPP + Enzyme N6-(lipoyl)lysine <=> [Dihydrolipoyllysine-residue succinyltransferase] S-succinyldihydrolipoyllysine + Thiamin diphosphate (R03316, EC 1.2.4.2). Catalysed by 2-oxoglutarate dehydrogenase E1 component: MYCTH_2312383. Alternatively: 2-Oxoglutarate + Enzyme N6-(lipoyl)lysine <=> [Dihydrolipoyllysine-residue succinyltransferase] S-succinyldihydrolipoyllysine + CO2 (R01700, EC 1.2.4.2). Catalysed by 2-oxoglutarate dehydrogenase E1 component: MYCTH_2312383.
(5) [Dihydrolipoyllysine-residue succinyltransferase] S-succinyldihydrolipoyllysine => Succinyl-CoA + Enzyme N6-(dihydrolipoyl)lysine. Succinyl-CoA + Enzyme N6-(dihydrolipoyl)lysine <=> CoA + [Dihydrolipoyllysine-residue succinyltransferase] S-succinyldihydrolipoyllysine (R02570, EC 2.3.1.61). Catalysed by 2-oxoglutarate dehydrogenase E2 component (dihydrolipoamide succinyltransferase): MYCTH_2082917.
(6) Enzyme N6-(dihydrolipoyl)lysine => Enzyme N6-(lipoyl)lysine. Enzyme N6-(dihydrolipoyl)lysine + NAD+ <=> Enzyme N6-(lipoyl)lysine + NADH + H+ (R07618, EC 1.8.1.4). Catalysed by dihydrolipoyl dehydrogenase: MYCTH_2309210.
(7) Succinyl-CoA <=> Succinate. GTP + Succinate + CoA <=> GDP + Orthophosphate + Succinyl-CoA (R00432, EC 6.2.1.4). Catalysed by succinyl-CoA synthetase alpha subunit: MYCTH_2301810; succinyl-CoA synthetase beta subunit: MYCTH_2312147. Alternatively: ITP + Succinate + CoA <=> IDP + Orthophosphate + Succinyl-CoA (R00727, EC 6.2.1.4). Catalysed by succinyl-CoA synthetase alpha subunit: MYCTH_2301810; succinyl-CoA synthetase beta subunit: MYCTH_2312147.
(8) Succinate <=> Fumarate. Quinone + Succinate <=> Hydroquinone + Fumarate (R02164, EC 1.3.5.1). Catalysed by succinate dehydrogenase (ubiquinone) flavoprotein subunit: MYCTH_2294679; succinate dehydrogenase (ubiquinone) iron-sulfur subunit: MYCTH_2295190; succinate dehydrogenase (ubiquinone) cytochrome b560 subunit: MYCTH_79031; succinate dehydrogenase (ubiquinone) membrane anchor subunit: MYCTH_2294375.
(9) Fumarate <=> (S)-Malate. (S)-Malate <=> Fumarate + H2O (R01082, EC 4.2.1.2). Catalysed by fumarate hydratase, class II: MYCTH_2298064.
(10) (S)-Malate <=> Oxaloacetate. (S)-Malate + NAD+ <=> Oxaloacetate + NADH + H+ (R00342, EC 1.1.1.37). Catalysed by malate dehydrogenase: MYCTH_2305575, MYCTH_2315052.

[Glyoxylate cycle (module M00012, complete in this genome)]
(1) Acetyl-CoA + Oxaloacetate <=> Citrate. Reaction R00351 (MYCTH_2311062, MYCTH_2312570), as in step 1 of module M00009.
(2) Citrate => cis-Aconitate. Reaction R01325 (MYCTH_2309261), as in step 2 of module M00009.
(3) cis-Aconitate => Isocitrate. Reaction R01900 (MYCTH_2309261), as in step 2 of module M00009.
(4) Isocitrate => Glyoxylate. Isocitrate <=> Succinate + Glyoxylate (R00479, EC 4.1.3.1). Catalysed by isocitrate/methylisocitrate lyase: MYCTH_110871, MYCTH_2311001.
(5) Acetyl-CoA + Glyoxylate <=> (S)-Malate. (S)-Malate + CoA <=> Acetyl-CoA + H2O + Glyoxylate (R00472, EC 2.3.3.9). Catalysed by malate synthase: MYCTH_2298071.
(6) (S)-Malate <=> Oxaloacetate. Reaction R00342 (MYCTH_2305575, MYCTH_2315052), as in step 10 of module M00009.

[Glycine cleavage system (module M00621, complete in this genome)]
(1) Glycine + Lipoylprotein <=> [Protein]-S8-aminomethyldihydrolipoyllysine + CO2 (R03425, EC 1.4.4.2). Catalysed by glycine cleavage system P protein (glycine dehydrogenase): MYCTH_2311083.
(2) [Protein]-S8-aminomethyldihydrolipoyllysine + Tetrahydrofolate <=> Dihydrolipoylprotein + 5,10-Methylenetetrahydrofolate + Ammonia (R04125, EC 2.1.2.10). Catalysed by glycine cleavage system T protein (aminomethyltransferase): MYCTH_2313750.
(3) Dihydrolipoylprotein => Lipoylprotein. Dihydrolipoylprotein + NAD+ <=> Lipoylprotein + NADH + H+ (R03815, EC 1.8.1.4). Catalysed by dihydrolipoyl dehydrogenase: MYCTH_2309210.
(4) From the substrate of step 2: Glycine + Tetrahydrofolate => Ammonia + 5,10-Methylenetetrahydrofolate. Glycine + Tetrahydrofolate + NAD+ <=> 5,10-Methylenetetrahydrofolate + Ammonia + CO2 + NADH + H+ (R01221, EC 1.4.1.27). Catalysed by glycine cleavage system P protein (glycine dehydrogenase): MYCTH_2311083; dihydrolipoyl dehydrogenase: MYCTH_2309210; glycine cleavage system T protein (aminomethyltransferase): MYCTH_2313750; glycine cleavage system H protein: MYCTH_2301499.

[Serine biosynthesis, glycerate-3P => serine (module M00020, complete in this genome)]
(1) 3-Phospho-D-glycerate => 3-Phosphonooxypyruvate. 3-Phospho-D-glycerate + NAD+ <=> 3-Phosphonooxypyruvate + NADH + H+ (R01513, EC 1.1.1.95). Catalysed by D-3-phosphoglycerate dehydrogenase / 2-oxoglutarate reductase: MYCTH_2306993, MYCTH_2314616.
(2) 3-Phosphonooxypyruvate => O-Phospho-L-serine. O-Phospho-L-serine + 2-Oxoglutarate <=> 3-Phosphonooxypyruvate + L-Glutamate (R04173, EC 2.6.1.52). Catalysed by phosphoserine aminotransferase: MYCTH_2301266.
(3) O-Phospho-L-serine => L-Serine. O-Phospho-L-serine + H2O <=> L-Serine + Orthophosphate (R00582, EC 3.1.3.3). Catalysed by phosphoserine phosphatase: MYCTH_2298134.

[Reductive pentose phosphate cycle (Calvin cycle) (module M00165, partly present)]
(1) CO2 + D-Ribulose 1,5-bisphosphate => 3-Phospho-D-glycerate. Reaction R00024. No gene is listed for this step.
(2) 3-Phospho-D-glycerate <=> 3-Phospho-D-glyceroyl phosphate. Reaction R01512 (MYCTH_2316240), as in step 7 of module M00001.
(3) 3-Phospho-D-glyceroyl phosphate <=> D-Glyceraldehyde 3-phosphate. Reaction R01061 (MYCTH_2311855), as in step 6 of module M00001.
(4) D-Glyceraldehyde 3-phosphate <=> Glycerone phosphate. Reaction R01015 (MYCTH_2304931, MYCTH_39694), as in step 5 of module M00001.
(5) D-Glyceraldehyde 3-phosphate + Glycerone phosphate <=> D-Fructose 1,6-bisphosphate. Reaction R01068 (MYCTH_2298452, MYCTH_2300033), as in step 4 of module M00001.
(6) D-Fructose 1,6-bisphosphate => D-Fructose 6-phosphate. D-Fructose 1,6-bisphosphate + H2O <=> D-Fructose 6-phosphate + Orthophosphate (R00762, EC 3.1.3.11). Catalysed by fructose-1,6-bisphosphatase I: MYCTH_2306943.
(7) D-Fructose 6-phosphate + D-Glyceraldehyde 3-phosphate <=> D-Erythrose 4-phosphate + D-Xylulose 5-phosphate. Reaction R01067 (MYCTH_2300643), as in step 8 of module M00004.
(8) D-Erythrose 4-phosphate + Glycerone phosphate => Sedoheptulose 1,7-bisphosphate. Sedoheptulose 1,7-bisphosphate <=> Glycerone phosphate + D-Erythrose 4-phosphate (R01829, EC 4.1.2.13). Catalysed by fructose-bisphosphate aldolase, class II: MYCTH_2298452, MYCTH_2300033.
(9) From the product of step 7: D-Erythrose 4-phosphate + D-Fructose 6-phosphate <=> Sedoheptulose 7-phosphate + D-Glyceraldehyde 3-phosphate. Reaction R08575 (MYCTH_2297820), as in step 7 of module M00004.
(10) From the product of step 8: Sedoheptulose 1,7-bisphosphate => Sedoheptulose 7-phosphate. Reaction R01845. No gene is listed for this step.
(11) Sedoheptulose 7-phosphate + D-Glyceraldehyde 3-phosphate <=> D-Ribose 5-phosphate + D-Xylulose 5-phosphate. Reaction R01641 (MYCTH_2300643), as in step 6 of module M00004.
(12) D-Ribose 5-phosphate <=> D-Ribulose 5-phosphate. Reaction R01056 (MYCTH_2299676, MYCTH_89872), as in step 5 of module M00004.
(13) From the product of step 11: D-Xylulose 5-phosphate <=> D-Ribulose 5-phosphate. Reaction R01529 (MYCTH_2296974), as in step 4 of module M00004.
(14) D-Ribulose 5-phosphate => D-Ribulose 1,5-bisphosphate. Reaction R01523. No gene is listed for this step.

[Photorespiration (module M00532, partly present)]
(1) D-Ribulose 1,5-bisphosphate => 2-Phosphoglycolate + 3-Phospho-D-glycerate. Reaction R03140. No gene is listed for this step.
(2) 2-Phosphoglycolate => Glycolate. Reaction R01334. No gene is listed for this step.
(3) Glycolate + Oxygen => Glyoxylate + Hydrogen peroxide. Reaction R00475. No gene is listed for this step.
(4) Hydrogen peroxide => Oxygen. 2 Hydrogen peroxide <=> Oxygen + 2 H2O (R00009, EC 1.11.1.6). Catalysed by catalase: MYCTH_2299739, cat1 (MYCTH_80916).
(5) From the product of step 3: Glyoxylate + L-Glutamate => 2-Oxoglutarate + Glycine. Glycine + 2-Oxoglutarate <=> Glyoxylate + L-Glutamate (R00372, EC 2.6.1.44). Catalysed by alanine-glyoxylate transaminase / serine-glyoxylate transaminase / serine-pyruvate transaminase: MYCTH_2311910.
* Alternative to step 5: Glyoxylate => Glycine. L-Alanine + Glyoxylate <=> Pyruvate + Glycine (R00369, EC 2.6.1.44). Catalysed by alanine-glyoxylate transaminase / serine-glyoxylate transaminase / serine-pyruvate transaminase: MYCTH_2311910.
(6) Glycine => L-Serine. 5,10-Methylenetetrahydrofolate + Glycine + H2O <=> Tetrahydrofolate + L-Serine (R00945, EC 2.1.2.1). Catalysed by glycine hydroxymethyltransferase: MYCTH_2067613, MYCTH_2307642.
(7) L-Serine + Glyoxylate <=> Hydroxypyruvate + Glycine (R00588, EC 2.6.1.45). Catalysed by alanine-glyoxylate transaminase / serine-glyoxylate transaminase / serine-pyruvate transaminase: MYCTH_2311910.
(8) Hydroxypyruvate => D-Glycerate. Reaction R01388 or R01392. No gene is listed for this step.
(9) D-Glycerate => 3-Phospho-D-glycerate. ATP + D-Glycerate <=> ADP + 3-Phospho-D-glycerate (R01514, EC 2.7.1.31). Catalysed by D-glycerate 3-kinase: MYCTH_58873.
(10) From the product of step 7: Glycine => Ammonia. Reaction R01221 (MYCTH_2311083, MYCTH_2309210, MYCTH_2313750, MYCTH_2301499), as in step 4 of module M00621.

[Malonate semialdehyde pathway, propanoyl-CoA => acetyl-CoA (module M00013, partly present)]
(1) Propanoyl-CoA => Propenoyl-CoA. Reaction R04432 or R12356. No gene is listed for this step.
(2) Propenoyl-CoA => 3-Hydroxypropionyl-CoA. 3-Hydroxypropionyl-CoA <=> Propenoyl-CoA + H2O (R03045, EC 4.2.1.17, 4.2.1.-). Catalysed by enoyl-CoA hydratase: MYCTH_2303755; multifunctional beta-oxidation protein: MYCTH_2309890.
(3) 3-Hydroxypropionyl-CoA => 3-Hydroxypropanoate. 3-Hydroxypropanoate + CoA <=> 3-Hydroxypropionyl-CoA + H2O (R03158, EC 3.1.2.4). Catalysed by 3-hydroxyisobutyryl-CoA hydrolase: MYCTH_2302228.
(4) 3-Hydroxypropanoate => 3-Oxopropanoate. 3-Hydroxypropanoate + NAD+ <=> 3-Oxopropanoate + NADH + H+ (R01608, EC 1.1.1.59). Catalysed by 3-hydroxyisobutyrate/3-hydroxypropionate dehydrogenase: MYCTH_2310492.
(5) 3-Oxopropanoate => Acetyl-CoA. 3-Oxopropanoate + CoA + NAD+ <=> Acetyl-CoA + CO2 + NADH + H+ (R00705, EC 1.2.1.18, 1.2.1.27). Catalysed by malonate-semialdehyde dehydrogenase (acetylating) / methylmalonate-semialdehyde dehydrogenase: MYCTH_76126. Alternatively: 3-Oxopropanoate + CoA + NADP+ <=> Acetyl-CoA + CO2 + NADPH + H+ (R00706, EC 1.2.1.18). Catalysed by malonate-semialdehyde dehydrogenase (acetylating) / methylmalonate-semialdehyde dehydrogenase: MYCTH_76126.

[C4-dicarboxylic acid cycle, NAD - malic enzyme type (module M00171, partly present)]
(1) Phosphoenolpyruvate => Oxaloacetate. Reaction R00345. No gene is listed for this step.
(2) Oxaloacetate <=> L-Aspartate. L-Aspartate + 2-Oxoglutarate <=> Oxaloacetate + L-Glutamate (R00355, EC 2.6.1.1). Catalysed by aspartate aminotransferase, cytoplasmic: MYCTH_2314321; aspartate aminotransferase, mitochondrial: MYCTH_2313219.
(3) L-Aspartate <=> Oxaloacetate. Reaction R00355 (MYCTH_2314321, MYCTH_2313219), as in step 2 of module M00171.
(4) Oxaloacetate <=> (S)-Malate. Reaction R00342 (MYCTH_2305575, MYCTH_2315052), as in step 10 of module M00009.
(5) (S)-Malate <=> Pyruvate. (S)-Malate + NAD+ <=> Pyruvate + CO2 + NADH + H+ (R00214, EC 1.1.1.38). Catalysed by malate dehydrogenase (oxaloacetate-decarboxylating): MYCTH_2307908.
(6) Pyruvate <=> L-Alanine. L-Alanine + 2-Oxoglutarate <=> Pyruvate + L-Glutamate (R00258, EC 2.6.1.2). Catalysed by alanine transaminase: MYCTH_2306437.
(7) L-Alanine <=> Pyruvate. Reaction R00258 (MYCTH_2306437), as in step 6 of module M00171.
(8) Pyruvate => Phosphoenolpyruvate. Reaction R00206. No gene is listed for this step.

[Further reactions]
* Crotonoyl-CoA <=> (S)-3-Hydroxybutanoyl-CoA. (S)-3-Hydroxybutanoyl-CoA <=> Crotonoyl-CoA + H2O (R03026, EC 4.2.1.17). Catalysed by enoyl-CoA hydratase: MYCTH_2303755.
* Acetoacetyl-CoA <=> Acetyl-CoA. 2 Acetyl-CoA <=> CoA + Acetoacetyl-CoA (R00238, EC 2.3.1.9). Catalysed by acetyl-CoA C-acetyltransferase: MYCTH_105847, MYCTH_2298614.
* Pyruvate => Phosphoenolpyruvate. ATP + Pyruvate + H2O <=> AMP + Phosphoenolpyruvate + Orthophosphate (R00199, EC 2.7.9.2). Catalysed by pyruvate, water dikinase: MYCTH_2311072.
* Pyruvate => Oxaloacetate. ATP + Pyruvate + HCO3- <=> ADP + Orthophosphate + Oxaloacetate (R00344, EC 6.4.1.1). Catalysed by pyruvate carboxylase: MYCTH_2295692.
* Acetate <=> Acetyl phosphate. ATP + Acetate <=> ADP + Acetyl phosphate (R00315, EC 2.7.2.1). Catalysed by acetate kinase: MYCTH_77206.
* Acetate => Acetyl-CoA. ATP + Acetate + CoA <=> AMP + Diphosphate + Acetyl-CoA (R00235, EC 6.2.1.1). Catalysed by acetyl-CoA synthetase: MYCTH_2097501.
* Glycerone => Glycerone phosphate. ATP + Glycerone <=> ADP + Glycerone phosphate (R01011, EC 2.7.1.29). Catalysed by triose/dihydroxyacetone kinase / FAD-AMP lyase (cyclizing): MYCTH_2302225, MYCTH_40719.
* Oxaloacetate => Phosphoenolpyruvate. ATP + Oxaloacetate <=> ADP + Phosphoenolpyruvate + CO2 (R00341, EC 4.1.1.49). Catalysed by phosphoenolpyruvate carboxykinase (ATP): MYCTH_2315623.
* (S)-Malate <=> Pyruvate + CO2. (S)-Malate + NADP+ <=> Pyruvate + CO2 + NADPH + H+ (R00216, EC 1.1.1.40). Catalysed by malate dehydrogenase (oxaloacetate-decarboxylating)(NADP+): MYCTH_2302433.
* O-Acetyl-L-serine + Hydrogen sulfide => L-Cysteine. O-Acetyl-L-serine + Hydrogen sulfide <=> L-Cysteine + Acetate (R00897, EC 2.5.1.47). Catalysed by cysteine synthase: MYCTH_2296115, MYCTH_2303813; O-acetylhomoserine/O-acetylserine sulfhydrylase: MYCTH_2312551.
* D-Ribose 5-phosphate <=> 5-Phospho-alpha-D-ribose 1-diphosphate. ATP + D-Ribose 5-phosphate <=> AMP + 5-Phospho-alpha-D-ribose 1-diphosphate (R01049, EC 2.7.6.1). Catalysed by ribose-phosphate pyrophosphokinase: MYCTH_2298309, MYCTH_2299129, MYCTH_2300745, MYCTH_2312083.
* 2-Methylcitrate => (Z)-But-2-ene-1,2,3-tricarboxylate. 2-Methylcitrate <=> (Z)-But-2-ene-1,2,3-tricarboxylate + H2O (R04424, EC 4.2.1.79). Catalysed by 2-methylcitrate dehydratase: MYCTH_2297873.
* Pyruvate => Acetyl-CoA. Pyruvate + CoA + NAD+ <=> Acetyl-CoA + CO2 + NADH + H+ (R00209, EC 1.2.1.104). Catalysed by pyruvate dehydrogenase E1 component subunit alpha: MYCTH_2303832; pyruvate dehydrogenase E1 component subunit beta: MYCTH_2297263; dihydrolipoyl dehydrogenase: MYCTH_2309210; pyruvate dehydrogenase E2 component (dihydrolipoyllysine-residue acetyltransferase): MYCTH_2080603.
* (S)-3-Hydroxybutanoyl-CoA <=> Acetoacetyl-CoA. (S)-3-Hydroxybutanoyl-CoA + NADP+ <=> Acetoacetyl-CoA + NADPH + H+ (R01976, EC 1.1.1.157). Catalysed by 3-hydroxybutyryl-CoA dehydrogenase: MYCTH_2301113.
* 2-Oxoglutarate => Succinyl-CoA. 2-Oxoglutarate + CoA + NAD+ <=> Succinyl-CoA + CO2 + NADH + H+ (R08549, EC 1.2.1.105). Catalysed by 2-oxoglutarate dehydrogenase E1 component: MYCTH_2312383; dihydrolipoyl dehydrogenase: MYCTH_2309210; 2-oxoglutarate dehydrogenase E2 component (dihydrolipoamide succinyltransferase): MYCTH_2082917.
* alpha-D-Glucose 6-phosphate <=> beta-D-Fructose 6-phosphate (R02740, EC 5.3.1.9). Catalysed by glucose-6-phosphate isomerase: MYCTH_2298386.
* L-Serine => Ammonia + Pyruvate. L-Serine <=> Pyruvate + Ammonia (R00220, EC 4.3.1.17, 4.3.1.19). Catalysed by threonine dehydratase: MYCTH_2309088; L-serine/L-threonine ammonia-lyase: MYCTH_2302253.
* Formate => CO2. Formate + NAD+ <=> H+ + CO2 + NADH (R00519, EC 1.17.1.9). Catalysed by formate dehydrogenase: MYCTH_110931.
* D-Gluconic acid => 6-Phospho-D-gluconate. ATP + D-Gluconic acid <=> ADP + 6-Phospho-D-gluconate (R01737, EC 2.7.1.12). Catalysed by gluconokinase: MYCTH_2054249, MYCTH_2305613.
* Formaldehyde => Formate. S-Formylglutathione + H2O <=> Formate + Glutathione (R00527, EC 3.1.2.12). Catalysed by S-formylglutathione hydrolase: MYCTH_2138853.
* Formaldehyde => Formate. S-(Hydroxymethyl)glutathione + NAD+ <=> S-Formylglutathione + NADH + H+ (R06983, EC 1.1.1.284). Catalysed by S-(hydroxymethyl)glutathione dehydrogenase / alcohol dehydrogenase: MYCTH_2300520.
* Methanol => Formaldehyde. Methanol + Oxygen <=> Formaldehyde + Hydrogen peroxide (R00608, EC 1.1.3.13). Catalysed by alcohol oxidase: MYCTH_98458.

[Modules complete in this genome]
* Serine biosynthesis, glycerate-3P => serine (M00020)
* Citrate cycle, first carbon oxidation, oxaloacetate => 2-oxoglutarate (M00010)
* Citrate cycle, second carbon oxidation, 2-oxoglutarate => oxaloacetate (M00011)
* Glyoxylate cycle (M00012)
* Glycolysis, core module involving three-carbon compounds (M00002)
* Pentose phosphate pathway (Pentose phosphate cycle) (M00004)
* PRPP biosynthesis, ribose-5P => PRPP (M00005)
* Pentose phosphate pathway, oxidative phase, glucose-6P => ribulose-5P (M00006)
* Glycolysis (Embden-Meyerhof pathway), glucose => pyruvate (M00001)
* Pentose phosphate pathway, non-oxidative phase, fructose-6P => ribose-5P (M00007)
* Citrate cycle (TCA cycle, Krebs cycle) (M00009)
* Glycine cleavage system (M00621)
* Pyruvate oxidation, pyruvate => acetyl-CoA (M00307)
